One subsystem of . (ModelSEED/MicrobiomeNotebooks), a genome-scale metabolic model of [Clostridium] hylemonae DSM 15053: 33 reactions and 13 genes.
The model file names no subsystems; reactions are grouped by the subsystem or pathway that their identifiers have in BiGG, VMH, KEGG or MetaCyc, so a group may be only a fragment of its pathway.

- (R)-3-Hydroxyoctanoyl-[acyl-carrier protein] ⇌ H2O + (2E)-Octenoyl-[acp] in the cytosol. (3R)-3-Hydroxybutanoyl-[acyl-carrier-protein] hydro-lyase (EC 2.3.1.85, 2.3.1.86, 4.2.1.58), encoded by CNBDFB_14455.
- NADH + H+ + (2E)-Octenoyl-[acp] → NAD + Octanoyl-ACP in the cytosol. Octanoyl-[acyl-carrier protein]:malonyl-CoA C-acyltransferase(decarboxylating, oxoacyl- and enoyl-reducing) (EC 1.3.1.9, 2.3.1.86), encoded by CNBDFB_14480.
- Octanoyl-ACP + Malonyl-acyl-carrierprotein- → CO2 + 3-oxodecanoyl-acp + ACP in the cytosol. Octanoyl-[acyl-carrier protein]:malonyl-[acyl-carrier-protein] C-acyltransferase (decarboxylating) (EC 2.3.1.179, 2.3.1.180, 2.3.1.41), encoded by CNBDFB_14490 or CNBDFB_14465.
- NADP + (R)-3-Hydroxydecanoyl-[acyl-carrier protein] ⇌ NADPH + H+ + 3-oxodecanoyl-acp in the cytosol. (3R)-3-Hydroxydecanoyl-[acyl-carrier-protein]:NADP+ oxidoreductase (EC 1.1.1.100, 2.3.1.85, 2.3.1.86), encoded by CNBDFB_03040 or CNBDFB_14470 or CNBDFB_14470 or CNBDFB_13050.
- CoA + H+ + hexadecanoyl-acp ⇌ Palmitoyl-CoA + ACP in the cytosol. [Acyl-carrier-protein] acetyltransferase, encoded by CNBDFB_14475.
- H+ + Malonyl-CoA + ACP ⇌ CoA + Malonyl-acyl-carrierprotein- in the cytosol. Malonyl-CoA:[acyl-carrier-protein] S-malonyltransferase (EC 2.3.1.39, 2.3.1.85, 2.3.1.86), encoded by (CNBDFB_08050 or CNBDFB_14485) and CNBDFB_14475.
- Butyryl-ACP + Malonyl-acyl-carrierprotein- → CO2 + 3-Oxohexanoyl-[acp] + ACP in the cytosol. butyryl-[acyl-carrier protein]:malonyl-[acyl-carrier-protein] C-acyltransferase (decarboxylating) (EC 2.3.1.179, 2.3.1.180, 2.3.1.41), encoded by CNBDFB_14490 or CNBDFB_14465.
- NADP + D-3-Hydroxyhexanoyl-[acp] ⇌ NADPH + 3-Oxohexanoyl-[acp] in the cytosol. (3R)-3-Hydroxyhexanoyl-[acyl-carrier-protein]:NADP+ oxidoreductase (EC 1.1.1.100, 2.3.1.85, 2.3.1.86), encoded by CNBDFB_03040 or CNBDFB_14470 or CNBDFB_14470 or CNBDFB_13050.
- Acetyl-CoA + ACP ⇌ CoA + Acetyl-ACP in the cytosol. acetyl-CoA:[acyl-carrier-protein] S-acetyltransferase (EC 2.3.1.179, 2.3.1.180, 2.3.1.38), encoded by CNBDFB_08050 or CNBDFB_14485.
- Malonyl-acyl-carrierprotein- + Acetyl-ACP → CO2 + Acetoacetyl-ACP + ACP in the cytosol. Acyl-[acyl-carrier-protein]:malonyl-[acyl-carrier-protein] C-acyltransferase (decarboxylating) (EC 2.3.1.179, 2.3.1.180, 2.3.1.41), encoded by CNBDFB_14490 or CNBDFB_14465.
- NADP + (R)-3-Hydroxybutanoyl-[acyl-carrier protein] ⇌ NADPH + Acetoacetyl-ACP in the cytosol. (3R)-3-Hydroxybutanoyl-[acyl-carrier protein]:NADP+ oxidoreductase (EC 1.1.1.100, 2.3.1.85, 2.3.1.86), encoded by CNBDFB_03040 or CNBDFB_14470 or CNBDFB_14470 or CNBDFB_13050.
- H+ + Hexanoyl-ACP + Malonyl-acyl-carrierprotein- → CO2 + 3-oxooctanoyl-acp + ACP in the cytosol. hexanoyl-[acyl-carrier protein]:malonyl-[acyl-carrier-protein] C-acyltransferase (decarboxylating) (EC 2.3.1.179, 2.3.1.180, 2.3.1.41), encoded by CNBDFB_14490 or CNBDFB_14465.
- NADP + (R)-3-Hydroxyoctanoyl-[acyl-carrier protein] ⇌ NADPH + H+ + 3-oxooctanoyl-acp in the cytosol. (3R)-3-Hydroxyoctanoyl-[acyl-carrier-protein]:NADP+ oxidoreductase (EC 1.1.1.100, 2.3.1.85, 2.3.1.86), encoded by CNBDFB_03040 or CNBDFB_14470 or CNBDFB_14470 or CNBDFB_13050.
- Acetyl-CoA + Malonyl-acyl-carrierprotein- → CoA + CO2 + Acetoacetyl-ACP in the cytosol. FabH (EC 2.3.1.180), encoded by CNBDFB_14490.
- Decanoyl-ACP + Malonyl-acyl-carrierprotein- → CO2 + 3-oxododecanoyl-acp + ACP in the cytosol. Decanoyl-[acyl-carrier protein]:malonyl-[acyl-carrier-protein] C-acyltransferase (decarboxylating) (EC 2.3.1.179, 2.3.1.180, 2.3.1.41), encoded by CNBDFB_14490 or CNBDFB_14465.
- NADP + D-3-Hydroxydodecanoyl-[acp] ⇌ NADPH + 3-oxododecanoyl-acp in the cytosol. (3R)-3-Hydroxydodecanoyl-[acyl-carrier-protein]:NADP+ oxidoreductase (EC 1.1.1.100, 2.3.1.85, 2.3.1.86), encoded by CNBDFB_03040 or CNBDFB_14470 or CNBDFB_14470 or CNBDFB_13050.
- Dodecanoyl-ACP + Malonyl-acyl-carrierprotein- → CO2 + 3-oxotetradecanoyl-acp + ACP in the cytosol. dodecanoyl-[acyl-carrier-protein]:malonyl-[acyl-carrier-protein] C-acyltransferase (decarboxylating) (EC 2.3.1.179, 2.3.1.180, 2.3.1.41), encoded by CNBDFB_14490 or CNBDFB_14465.
- NADP + HMA ⇌ NADPH + 3-oxotetradecanoyl-acp in the cytosol. (3R)-3-Hydroxytetradecanoyl-[acyl-carrier-protein]:NADP+ oxidoreductase (EC 1.1.1.100, 2.3.1.85, 2.3.1.86), encoded by CNBDFB_03040 or CNBDFB_14470 or CNBDFB_14470 or CNBDFB_13050.
- Myristoyl-ACP + Malonyl-acyl-carrierprotein- → CO2 + 3-oxohexadecanoyl-acp + ACP in the cytosol. Tetradecanoyl-[acyl-carrier protein]:malonyl-[acyl-carrier-protein] C-acyltransferase (decarboxylating) (EC 2.3.1.179, 2.3.1.180, 2.3.1.41), encoded by CNBDFB_14490 or CNBDFB_14465.
- NADP + R-3-hydroxypalmitoyl-acyl-carrierprotein- ⇌ NADPH + 3-oxohexadecanoyl-acp in the cytosol. (3R)-3-Hydroxypalmitoyl-[acyl-carrier-protein]:NADP+ oxidoreductase (EC 1.1.1.100, 2.3.1.85, 2.3.1.86), encoded by CNBDFB_03040 or CNBDFB_14470 or CNBDFB_14470 or CNBDFB_13050.
- (R)-3-Hydroxybutanoyl-[acyl-carrier protein] ⇌ H2O + But-2-enoyl-[acyl-carrier protein] in the cytosol. (3R)-3-Hydroxybutanoyl-[acyl-carrier-protein] hydro-lyase (EC 4.2.1.58), encoded by CNBDFB_14455.
- NADH + 2 H+ + But-2-enoyl-[acyl-carrier protein] → NAD + Butyryl-ACP in the cytosol. Butyryl-[acyl-carrier protein]:malonyl-CoA C-acyltransferase(decarboxylating, oxoacyl- and enoyl-reducing) (EC 1.3.1.9, 2.3.1.86), encoded by CNBDFB_14480.
- HMA ⇌ H2O + (2E)-Tetradecenoyl-[acp] in the cytosol. (3R)-3-Hydroxypalmitoyl-[acyl-carrier-protein] hydro-lyase (EC 2.3.1.85, 2.3.1.86, 4.2.1.59), encoded by CNBDFB_14455.
- NADH + 2 H+ + (2E)-Tetradecenoyl-[acp] → NAD + Myristoyl-ACP in the cytosol. Tetradecanoyl-[acyl-carrier protein]:malonyl-CoA C-acyltransferase(decarboxylating, oxoacyl- and enoyl-reducing) (EC 1.3.1.9, 2.3.1.86), encoded by CNBDFB_14480.
- D-3-Hydroxyhexanoyl-[acp] ⇌ H2O + (2E)-Hexenoyl-[acp] in the cytosol. (3R)-3-Hydroxybutanoyl-[acyl-carrier-protein] hydro-lyase (EC 2.3.1.85, 2.3.1.86, 4.2.1.58), encoded by CNBDFB_14455.
- NADH + H+ + (2E)-Hexenoyl-[acp] → NAD + Hexanoyl-ACP in the cytosol. Hexanoyl-[acyl-carrier protein]:malonyl-CoA C-acyltransferase(decarboxylating, oxoacyl- and enoyl-reducing) (EC 1.3.1.9, 2.3.1.86), encoded by CNBDFB_14480.
- D-3-Hydroxydodecanoyl-[acp] ⇌ H2O + (2E)-Dodecenoyl-[acp] in the cytosol. (3R)-3-Hydroxybutanoyl-[acyl-carrier-protein] hydro-lyase (EC 2.3.1.85, 2.3.1.86, 4.2.1.58), encoded by CNBDFB_14455.
- NADH + 2 H+ + (2E)-Dodecenoyl-[acp] → NAD + Dodecanoyl-ACP in the cytosol. Dodecanoyl-[acyl-carrier protein]:malonyl-CoA C-acyltransferase(decarboxylating, oxoacyl- and enoyl-reducing) (EC 1.3.1.9, 2.3.1.86), encoded by CNBDFB_14480.
- ATP + Acetyl-CoA + H2CO3 → ADP + Phosphate + H+ + Malonyl-CoA in the cytosol. Acetyl-CoA:carbon-dioxide ligase (ADP-forming) (EC 6.4.1.2), encoded by CNBDFB_09050 or CNBDFB_09060 or CNBDFB_09060 or CNBDFB_14445.
- R-3-hydroxypalmitoyl-acyl-carrierprotein- ⇌ H2O + (2E)-Hexadecenoyl-[acp] in the cytosol. (3R)-3-Hydroxypalmitoyl-[acyl-carrier-protein] hydro-lyase (EC 2.3.1.85, 2.3.1.86, 4.2.1.61), encoded by CNBDFB_14455.
- NADH + H+ + (2E)-Hexadecenoyl-[acp] → NAD + hexadecanoyl-acp in the cytosol. Hexadecanoyl-[acyl-carrier protein]:malonyl-CoA C-acyltransferase(decarboxylating, oxoacyl- and enoyl-reducing) (EC 1.3.1.9, 2.3.1.86), encoded by CNBDFB_14480.
- (R)-3-Hydroxydecanoyl-[acyl-carrier protein] ⇌ H2O + H+ + (2E)-Decenoyl-[acp] in the cytosol. (3R)-3-Hydroxybutanoyl-[acyl-carrier-protein] hydro-lyase (EC 2.3.1.85, 2.3.1.86, 4.2.1.58), encoded by CNBDFB_14455.
- NADH + 2 H+ + (2E)-Decenoyl-[acp] → NAD + Decanoyl-ACP in the cytosol. Decanoyl-[acyl-carrier protein]:malonyl-CoA C-acyltransferase(decarboxylating, oxoacyl- and enoyl-reducing) (EC 1.3.1.9, 2.3.1.86), encoded by CNBDFB_14480.

Subsystem: Fatty acid biosynthesis